Borrelia burgdorferi B31 (ModelSEED/ProjectNotebooks): One carbon pool by folate
Organism: Borreliella burgdorferi B31
3 reactions and 2 genes.
The model file names no subsystems; reactions are grouped by the subsystem or pathway that their identifiers have in BiGG, VMH, KEGG or MetaCyc, so a group may be only a fragment of its pathway.

- NADP + 5-10-Methylenetetrahydrofolate <=> NADPH + 5-10-Methenyltetrahydrofolate in the cytosol. 5,10-methylenetetrahydrofolate:NADP+ oxidoreductase (EC 1.5.1.5), encoded by peg_410.
- 5-10-Methenyltetrahydrofolate + H2O <=> 10-Formyltetrahydrofolate + H+ in the cytosol. 5,10-Methenyltetrahydrofolate 5-hydrolase(decyclizing) (EC 3.5.4.9), encoded by peg_410.
- Tetrahydrofolate + Formate + ATP <=> 10-Formyltetrahydrofolate + Phosphate + ADP in the cytosol. Formate:tetrahydrofolate ligase (ADP-forming) (EC 6.3.4.3), encoded by GAP.

Genes: peg_410, GAP